One subsystem of JX_bin_19_pep (JianfengLiu1/Biohydrogen_GEMs_iMeta), a genome-scale metabolic model of an organism or community that the file does not name: 7 reactions and 3 genes.
The model file names no subsystems; reactions are grouped by the subsystem or pathway that their identifiers have in BiGG, VMH, KEGG or MetaCyc, so a group may be only a fragment of its pathway.

1. Adenylate kinase (Inorganic triphosphate), EC 2.7.4.3
   AMP + Inorganic triphosphate <=> ADP + Diphosphate  (cytosol)
   Genes: JX_bin_19_GM001072

2. Adenylate kinase (Inorganic triphosphate)
   AMP + Inorganic triphosphate <=> ADP + Diphosphate  (cytosol)
   Genes: JX_bin_19_GM001072

3. ADPribose diphosphatase
   ADPribose + H2O => AMP + Alpha-D-Ribose 5-phosphate + 2 H+  (cytosol)
   Genes: JX_bin_19_GM001126

4. Dihydoorotic acid dehydrogenase NAD
   (S)-Dihydroorotate + NAD+ => H+ + NADH + Orotate  (cytosol)
   Genes: JX_bin_19_GM001091

5. DUTP uridine 5'-phosphotransferase
   DUTP + Uridine => DUDP + UMP + H+  (cytosol)

6. NAD kinase dTTP
   DTTP + NAD+ <=> DTDP + NADP+ + H+  (cytosol)

7. Pyrimidine-nucleoside phosphorylase (uracil)
   Phosphate + Uridine => Alpha-D-Ribose 1-phosphate + Uracil  (cytosol)

Subsystem: Nucleotide Metabolism